modelPP_galactosidase (edkerk/pcSecYeastSpecies): Reactions with no subsystem (part 86 of 115)
Organism: Komagataella phaffii GS115
18090 reactions and 849 genes.

15683. r_PAS_chr2-2_0283_peptide_translation
   614 H2O + 307 ATP + 307 GTP + 10 L-Tyrosyl-tRNA(Tyr) + 9 L-Alanyl-tRNA(Ala) + 6 L-Arginyl-tRNA(Arg) + L-Asparaginyl-tRNA(Asn) + 2 L-Cysteinyl-tRNA(Cys) + 4 L-Glutaminyl-tRNA(Gln) + 15 Glycyl-tRNA(Gly) + 6 L-Histidyl-tRNA(His) + 14 L-Isoleucyl-tRNA(Ile) + 15 L-Leucyl-tRNA(Leu) + 10 L-Lysine-tRNA (Lys) + 4 L-Methionyl-tRNA (Met) + 4 L-Phenylalanyl-tRNA(Phe) + 11 L-Prolyl-tRNA(Pro) + 9 L-Seryl-tRNA(Ser) + 8 L-Threonyl-tRNA(Thr) + 2 L-Tryptophanyl-tRNA(Trp) + 16 L-Valyl-tRNA(Val) + 4 L-Aspartyl-tRNA(Asp) + 3 L-Glutamyl-tRNA(Glu) => 614 H+ + 614 Phosphate + 307 ADP + 307 GDP + 10 tRNA(Tyr) + 9 tRNA(Ala) + 6 tRNA(Arg) + tRNA(Asn) + 2 tRNA(Cys) + 4 tRNA(Gln) + 15 tRNA(Gly) + 6 tRNA(His) + 14 tRNA(Ile) + 15 tRNA(Leu) + 10 tRNA(Lys) + 4 tRNA(Met) + 4 tRNA(Phe) + 11 tRNA(Pro) + 9 tRNA(Ser) + 8 tRNA(Thr) + 2 tRNA(Trp) + 16 tRNA(Val) + 4 tRNA(Asp) + 3 tRNA (Glu) + PAS_chr2-2_0283_peptide  (cytoplasm)

15684. r_PAS_chr2-2_0286_peptide_translation
   3070 H2O + 1535 ATP + 1535 GTP + 32 L-Tyrosyl-tRNA(Tyr) + 46 L-Alanyl-tRNA(Ala) + 37 L-Arginyl-tRNA(Arg) + 38 L-Asparaginyl-tRNA(Asn) + 16 L-Cysteinyl-tRNA(Cys) + 20 L-Glutaminyl-tRNA(Gln) + 37 Glycyl-tRNA(Gly) + 17 L-Histidyl-tRNA(His) + 47 L-Isoleucyl-tRNA(Ile) + 82 L-Leucyl-tRNA(Leu) + 54 L-Lysine-tRNA (Lys) + 18 L-Methionyl-tRNA (Met) + 37 L-Phenylalanyl-tRNA(Phe) + 37 L-Prolyl-tRNA(Pro) + 63 L-Seryl-tRNA(Ser) + 38 L-Threonyl-tRNA(Thr) + 18 L-Tryptophanyl-tRNA(Trp) + 53 L-Valyl-tRNA(Val) + 36 L-Aspartyl-tRNA(Asp) + 41 L-Glutamyl-tRNA(Glu) => 3070 H+ + 3070 Phosphate + 1535 ADP + 1535 GDP + 32 tRNA(Tyr) + 46 tRNA(Ala) + 37 tRNA(Arg) + 38 tRNA(Asn) + 16 tRNA(Cys) + 20 tRNA(Gln) + 37 tRNA(Gly) + 17 tRNA(His) + 47 tRNA(Ile) + 82 tRNA(Leu) + 54 tRNA(Lys) + 18 tRNA(Met) + 37 tRNA(Phe) + 37 tRNA(Pro) + 63 tRNA(Ser) + 38 tRNA(Thr) + 18 tRNA(Trp) + 53 tRNA(Val) + 36 tRNA(Asp) + 41 tRNA (Glu) + PAS_chr2-2_0286_peptide  (cytoplasm)

15685. r_PAS_chr2-2_0288_peptide_translation
   1314 H2O + 657 ATP + 657 GTP + 10 L-Tyrosyl-tRNA(Tyr) + 33 L-Alanyl-tRNA(Ala) + 10 L-Arginyl-tRNA(Arg) + 14 L-Asparaginyl-tRNA(Asn) + 3 L-Cysteinyl-tRNA(Cys) + 5 L-Glutaminyl-tRNA(Gln) + 28 Glycyl-tRNA(Gly) + 9 L-Histidyl-tRNA(His) + 22 L-Isoleucyl-tRNA(Ile) + 31 L-Leucyl-tRNA(Leu) + 20 L-Lysine-tRNA (Lys) + 8 L-Methionyl-tRNA (Met) + 12 L-Phenylalanyl-tRNA(Phe) + 18 L-Prolyl-tRNA(Pro) + 19 L-Seryl-tRNA(Ser) + 17 L-Threonyl-tRNA(Thr) + 4 L-Tryptophanyl-tRNA(Trp) + 23 L-Valyl-tRNA(Val) + 21 L-Aspartyl-tRNA(Asp) + 21 L-Glutamyl-tRNA(Glu) => 1314 H+ + 1314 Phosphate + 657 ADP + 657 GDP + 10 tRNA(Tyr) + 33 tRNA(Ala) + 10 tRNA(Arg) + 14 tRNA(Asn) + 3 tRNA(Cys) + 5 tRNA(Gln) + 28 tRNA(Gly) + 9 tRNA(His) + 22 tRNA(Ile) + 31 tRNA(Leu) + 20 tRNA(Lys) + 8 tRNA(Met) + 12 tRNA(Phe) + 18 tRNA(Pro) + 19 tRNA(Ser) + 17 tRNA(Thr) + 4 tRNA(Trp) + 23 tRNA(Val) + 21 tRNA(Asp) + 21 tRNA (Glu) + PAS_chr2-2_0288_peptide  (cytoplasm)

15686. r_PAS_chr2-2_0290_peptide_translation
   1102 H2O + 551 ATP + 551 GTP + 7 L-Tyrosyl-tRNA(Tyr) + 17 L-Alanyl-tRNA(Ala) + 16 L-Arginyl-tRNA(Arg) + 12 L-Asparaginyl-tRNA(Asn) + 5 L-Cysteinyl-tRNA(Cys) + 15 L-Glutaminyl-tRNA(Gln) + 13 Glycyl-tRNA(Gly) + 6 L-Histidyl-tRNA(His) + 12 L-Isoleucyl-tRNA(Ile) + 14 L-Leucyl-tRNA(Leu) + 22 L-Lysine-tRNA (Lys) + 6 L-Methionyl-tRNA (Met) + 8 L-Phenylalanyl-tRNA(Phe) + 22 L-Prolyl-tRNA(Pro) + 32 L-Seryl-tRNA(Ser) + 7 L-Threonyl-tRNA(Thr) + 11 L-Tryptophanyl-tRNA(Trp) + 15 L-Valyl-tRNA(Val) + 16 L-Aspartyl-tRNA(Asp) + 19 L-Glutamyl-tRNA(Glu) => 1102 H+ + 1102 Phosphate + 551 ADP + 551 GDP + 7 tRNA(Tyr) + 17 tRNA(Ala) + 16 tRNA(Arg) + 12 tRNA(Asn) + 5 tRNA(Cys) + 15 tRNA(Gln) + 13 tRNA(Gly) + 6 tRNA(His) + 12 tRNA(Ile) + 14 tRNA(Leu) + 22 tRNA(Lys) + 6 tRNA(Met) + 8 tRNA(Phe) + 22 tRNA(Pro) + 32 tRNA(Ser) + 7 tRNA(Thr) + 11 tRNA(Trp) + 15 tRNA(Val) + 16 tRNA(Asp) + 19 tRNA (Glu) + PAS_chr2-2_0290_peptide  (cytoplasm)

15687. r_PAS_chr2-2_0293_peptide_translation
   1110 H2O + 555 ATP + 555 GTP + 9 L-Tyrosyl-tRNA(Tyr) + 19 L-Alanyl-tRNA(Ala) + 14 L-Arginyl-tRNA(Arg) + 13 L-Asparaginyl-tRNA(Asn) + 3 L-Cysteinyl-tRNA(Cys) + 10 L-Glutaminyl-tRNA(Gln) + 16 Glycyl-tRNA(Gly) + 7 L-Histidyl-tRNA(His) + 5 L-Isoleucyl-tRNA(Ile) + 21 L-Leucyl-tRNA(Leu) + 20 L-Lysine-tRNA (Lys) + 9 L-Methionyl-tRNA (Met) + 11 L-Phenylalanyl-tRNA(Phe) + 23 L-Prolyl-tRNA(Pro) + 21 L-Seryl-tRNA(Ser) + 14 L-Threonyl-tRNA(Thr) + 9 L-Tryptophanyl-tRNA(Trp) + 16 L-Valyl-tRNA(Val) + 21 L-Aspartyl-tRNA(Asp) + 16 L-Glutamyl-tRNA(Glu) => 1110 H+ + 1110 Phosphate + 555 ADP + 555 GDP + 9 tRNA(Tyr) + 19 tRNA(Ala) + 14 tRNA(Arg) + 13 tRNA(Asn) + 3 tRNA(Cys) + 10 tRNA(Gln) + 16 tRNA(Gly) + 7 tRNA(His) + 5 tRNA(Ile) + 21 tRNA(Leu) + 20 tRNA(Lys) + 9 tRNA(Met) + 11 tRNA(Phe) + 23 tRNA(Pro) + 21 tRNA(Ser) + 14 tRNA(Thr) + 9 tRNA(Trp) + 16 tRNA(Val) + 21 tRNA(Asp) + 16 tRNA (Glu) + PAS_chr2-2_0293_peptide  (cytoplasm)

15688. r_PAS_chr2-2_0294_peptide_translation
   1590 H2O + 795 ATP + 795 GTP + 21 L-Tyrosyl-tRNA(Tyr) + 34 L-Alanyl-tRNA(Ala) + 21 L-Arginyl-tRNA(Arg) + 15 L-Asparaginyl-tRNA(Asn) + 6 L-Cysteinyl-tRNA(Cys) + 15 L-Glutaminyl-tRNA(Gln) + 37 Glycyl-tRNA(Gly) + 6 L-Histidyl-tRNA(His) + 15 L-Isoleucyl-tRNA(Ile) + 25 L-Leucyl-tRNA(Leu) + 27 L-Lysine-tRNA (Lys) + 19 L-Methionyl-tRNA (Met) + 17 L-Phenylalanyl-tRNA(Phe) + 15 L-Prolyl-tRNA(Pro) + 30 L-Seryl-tRNA(Ser) + 20 L-Threonyl-tRNA(Thr) + 3 L-Tryptophanyl-tRNA(Trp) + 25 L-Valyl-tRNA(Val) + 14 L-Aspartyl-tRNA(Asp) + 32 L-Glutamyl-tRNA(Glu) => 1590 H+ + 1590 Phosphate + 795 ADP + 795 GDP + 21 tRNA(Tyr) + 34 tRNA(Ala) + 21 tRNA(Arg) + 15 tRNA(Asn) + 6 tRNA(Cys) + 15 tRNA(Gln) + 37 tRNA(Gly) + 6 tRNA(His) + 15 tRNA(Ile) + 25 tRNA(Leu) + 27 tRNA(Lys) + 19 tRNA(Met) + 17 tRNA(Phe) + 15 tRNA(Pro) + 30 tRNA(Ser) + 20 tRNA(Thr) + 3 tRNA(Trp) + 25 tRNA(Val) + 14 tRNA(Asp) + 32 tRNA (Glu) + PAS_chr2-2_0294_peptide  (cytoplasm)

15689. r_PAS_chr2-2_0302_peptide_translation
   3106 H2O + 1553 ATP + 1553 GTP + 20 L-Tyrosyl-tRNA(Tyr) + 42 L-Alanyl-tRNA(Ala) + 35 L-Arginyl-tRNA(Arg) + 43 L-Asparaginyl-tRNA(Asn) + 7 L-Cysteinyl-tRNA(Cys) + 26 L-Glutaminyl-tRNA(Gln) + 46 Glycyl-tRNA(Gly) + 24 L-Histidyl-tRNA(His) + 66 L-Isoleucyl-tRNA(Ile) + 69 L-Leucyl-tRNA(Leu) + 47 L-Lysine-tRNA (Lys) + 10 L-Methionyl-tRNA (Met) + 36 L-Phenylalanyl-tRNA(Phe) + 31 L-Prolyl-tRNA(Pro) + 70 L-Seryl-tRNA(Ser) + 46 L-Threonyl-tRNA(Thr) + 3 L-Tryptophanyl-tRNA(Trp) + 57 L-Valyl-tRNA(Val) + 45 L-Aspartyl-tRNA(Asp) + 53 L-Glutamyl-tRNA(Glu) => 3106 H+ + 3106 Phosphate + 1553 ADP + 1553 GDP + 20 tRNA(Tyr) + 42 tRNA(Ala) + 35 tRNA(Arg) + 43 tRNA(Asn) + 7 tRNA(Cys) + 26 tRNA(Gln) + 46 tRNA(Gly) + 24 tRNA(His) + 66 tRNA(Ile) + 69 tRNA(Leu) + 47 tRNA(Lys) + 10 tRNA(Met) + 36 tRNA(Phe) + 31 tRNA(Pro) + 70 tRNA(Ser) + 46 tRNA(Thr) + 3 tRNA(Trp) + 57 tRNA(Val) + 45 tRNA(Asp) + 53 tRNA (Glu) + PAS_chr2-2_0302_peptide  (cytoplasm)

15690. r_PAS_chr2-2_0303_peptide_translation
   1858 H2O + 929 ATP + 929 GTP + 10 L-Tyrosyl-tRNA(Tyr) + 30 L-Alanyl-tRNA(Ala) + 23 L-Arginyl-tRNA(Arg) + 22 L-Asparaginyl-tRNA(Asn) + 2 L-Cysteinyl-tRNA(Cys) + 15 L-Glutaminyl-tRNA(Gln) + 36 Glycyl-tRNA(Gly) + 10 L-Histidyl-tRNA(His) + 24 L-Isoleucyl-tRNA(Ile) + 54 L-Leucyl-tRNA(Leu) + 19 L-Lysine-tRNA (Lys) + 11 L-Methionyl-tRNA (Met) + 20 L-Phenylalanyl-tRNA(Phe) + 25 L-Prolyl-tRNA(Pro) + 39 L-Seryl-tRNA(Ser) + 33 L-Threonyl-tRNA(Thr) + 8 L-Tryptophanyl-tRNA(Trp) + 33 L-Valyl-tRNA(Val) + 24 L-Aspartyl-tRNA(Asp) + 26 L-Glutamyl-tRNA(Glu) => 1858 H+ + 1858 Phosphate + 929 ADP + 929 GDP + 10 tRNA(Tyr) + 30 tRNA(Ala) + 23 tRNA(Arg) + 22 tRNA(Asn) + 2 tRNA(Cys) + 15 tRNA(Gln) + 36 tRNA(Gly) + 10 tRNA(His) + 24 tRNA(Ile) + 54 tRNA(Leu) + 19 tRNA(Lys) + 11 tRNA(Met) + 20 tRNA(Phe) + 25 tRNA(Pro) + 39 tRNA(Ser) + 33 tRNA(Thr) + 8 tRNA(Trp) + 33 tRNA(Val) + 24 tRNA(Asp) + 26 tRNA (Glu) + PAS_chr2-2_0303_peptide  (cytoplasm)

15691. r_PAS_chr2-2_0309_peptide_translation
   586 H2O + 293 ATP + 293 GTP + 7 L-Tyrosyl-tRNA(Tyr) + 6 L-Alanyl-tRNA(Ala) + 5 L-Arginyl-tRNA(Arg) + 8 L-Asparaginyl-tRNA(Asn) + L-Cysteinyl-tRNA(Cys) + 3 L-Glutaminyl-tRNA(Gln) + 9 Glycyl-tRNA(Gly) + 9 L-Isoleucyl-tRNA(Ile) + 15 L-Leucyl-tRNA(Leu) + 10 L-Lysine-tRNA (Lys) + 5 L-Methionyl-tRNA (Met) + 7 L-Phenylalanyl-tRNA(Phe) + 4 L-Prolyl-tRNA(Pro) + 16 L-Seryl-tRNA(Ser) + 9 L-Threonyl-tRNA(Thr) + L-Tryptophanyl-tRNA(Trp) + 9 L-Valyl-tRNA(Val) + 15 L-Aspartyl-tRNA(Asp) + 7 L-Glutamyl-tRNA(Glu) => 586 H+ + 586 Phosphate + 293 ADP + 293 GDP + 7 tRNA(Tyr) + 6 tRNA(Ala) + 5 tRNA(Arg) + 8 tRNA(Asn) + tRNA(Cys) + 3 tRNA(Gln) + 9 tRNA(Gly) + 9 tRNA(Ile) + 15 tRNA(Leu) + 10 tRNA(Lys) + 5 tRNA(Met) + 7 tRNA(Phe) + 4 tRNA(Pro) + 16 tRNA(Ser) + 9 tRNA(Thr) + tRNA(Trp) + 9 tRNA(Val) + 15 tRNA(Asp) + 7 tRNA (Glu) + PAS_chr2-2_0309_peptide  (cytoplasm)

15692. r_PAS_chr2-2_0311_peptide_translation
   686 H2O + 343 ATP + 343 GTP + 8 L-Tyrosyl-tRNA(Tyr) + 2 L-Alanyl-tRNA(Ala) + 8 L-Arginyl-tRNA(Arg) + 12 L-Asparaginyl-tRNA(Asn) + 7 L-Cysteinyl-tRNA(Cys) + 6 L-Glutaminyl-tRNA(Gln) + 13 Glycyl-tRNA(Gly) + 6 L-Histidyl-tRNA(His) + 11 L-Isoleucyl-tRNA(Ile) + 13 L-Leucyl-tRNA(Leu) + 9 L-Lysine-tRNA (Lys) + 4 L-Methionyl-tRNA (Met) + 7 L-Phenylalanyl-tRNA(Phe) + 13 L-Prolyl-tRNA(Pro) + 5 L-Seryl-tRNA(Ser) + 10 L-Threonyl-tRNA(Thr) + 2 L-Tryptophanyl-tRNA(Trp) + 12 L-Valyl-tRNA(Val) + 10 L-Aspartyl-tRNA(Asp) + 13 L-Glutamyl-tRNA(Glu) => 686 H+ + 686 Phosphate + 343 ADP + 343 GDP + 8 tRNA(Tyr) + 2 tRNA(Ala) + 8 tRNA(Arg) + 12 tRNA(Asn) + 7 tRNA(Cys) + 6 tRNA(Gln) + 13 tRNA(Gly) + 6 tRNA(His) + 11 tRNA(Ile) + 13 tRNA(Leu) + 9 tRNA(Lys) + 4 tRNA(Met) + 7 tRNA(Phe) + 13 tRNA(Pro) + 5 tRNA(Ser) + 10 tRNA(Thr) + 2 tRNA(Trp) + 12 tRNA(Val) + 10 tRNA(Asp) + 13 tRNA (Glu) + PAS_chr2-2_0311_peptide  (cytoplasm)

15693. r_PAS_chr2-2_0314_peptide_translation
   5054 H2O + 2527 ATP + 2527 GTP + 37 L-Tyrosyl-tRNA(Tyr) + 71 L-Alanyl-tRNA(Ala) + 62 L-Arginyl-tRNA(Arg) + 75 L-Asparaginyl-tRNA(Asn) + 12 L-Cysteinyl-tRNA(Cys) + 45 L-Glutaminyl-tRNA(Gln) + 63 Glycyl-tRNA(Gly) + 33 L-Histidyl-tRNA(His) + 83 L-Isoleucyl-tRNA(Ile) + 148 L-Leucyl-tRNA(Leu) + 91 L-Lysine-tRNA (Lys) + 19 L-Methionyl-tRNA (Met) + 49 L-Phenylalanyl-tRNA(Phe) + 57 L-Prolyl-tRNA(Pro) + 112 L-Seryl-tRNA(Ser) + 59 L-Threonyl-tRNA(Thr) + 10 L-Tryptophanyl-tRNA(Trp) + 74 L-Valyl-tRNA(Val) + 76 L-Aspartyl-tRNA(Asp) + 87 L-Glutamyl-tRNA(Glu) => 5054 H+ + 5054 Phosphate + 2527 ADP + 2527 GDP + 37 tRNA(Tyr) + 71 tRNA(Ala) + 62 tRNA(Arg) + 75 tRNA(Asn) + 12 tRNA(Cys) + 45 tRNA(Gln) + 63 tRNA(Gly) + 33 tRNA(His) + 83 tRNA(Ile) + 148 tRNA(Leu) + 91 tRNA(Lys) + 19 tRNA(Met) + 49 tRNA(Phe) + 57 tRNA(Pro) + 112 tRNA(Ser) + 59 tRNA(Thr) + 10 tRNA(Trp) + 74 tRNA(Val) + 76 tRNA(Asp) + 87 tRNA (Glu) + PAS_chr2-2_0314_peptide  (cytoplasm)

15694. r_PAS_chr2-2_0317_peptide_translation
   1730 H2O + 865 ATP + 865 GTP + 16 L-Tyrosyl-tRNA(Tyr) + 26 L-Alanyl-tRNA(Ala) + 17 L-Arginyl-tRNA(Arg) + 18 L-Asparaginyl-tRNA(Asn) + 8 L-Cysteinyl-tRNA(Cys) + 22 L-Glutaminyl-tRNA(Gln) + 24 Glycyl-tRNA(Gly) + 16 L-Histidyl-tRNA(His) + 37 L-Isoleucyl-tRNA(Ile) + 38 L-Leucyl-tRNA(Leu) + 28 L-Lysine-tRNA (Lys) + 13 L-Methionyl-tRNA (Met) + 17 L-Phenylalanyl-tRNA(Phe) + 17 L-Prolyl-tRNA(Pro) + 31 L-Seryl-tRNA(Ser) + 21 L-Threonyl-tRNA(Thr) + 8 L-Tryptophanyl-tRNA(Trp) + 22 L-Valyl-tRNA(Val) + 21 L-Aspartyl-tRNA(Asp) + 32 L-Glutamyl-tRNA(Glu) => 1730 H+ + 1730 Phosphate + 865 ADP + 865 GDP + 16 tRNA(Tyr) + 26 tRNA(Ala) + 17 tRNA(Arg) + 18 tRNA(Asn) + 8 tRNA(Cys) + 22 tRNA(Gln) + 24 tRNA(Gly) + 16 tRNA(His) + 37 tRNA(Ile) + 38 tRNA(Leu) + 28 tRNA(Lys) + 13 tRNA(Met) + 17 tRNA(Phe) + 17 tRNA(Pro) + 31 tRNA(Ser) + 21 tRNA(Thr) + 8 tRNA(Trp) + 22 tRNA(Val) + 21 tRNA(Asp) + 32 tRNA (Glu) + PAS_chr2-2_0317_peptide  (cytoplasm)

15695. r_PAS_chr2-2_0318_peptide_translation
   1754 H2O + 877 ATP + 877 GTP + 10 L-Tyrosyl-tRNA(Tyr) + 30 L-Alanyl-tRNA(Ala) + 14 L-Arginyl-tRNA(Arg) + 19 L-Asparaginyl-tRNA(Asn) + 5 L-Cysteinyl-tRNA(Cys) + 17 L-Glutaminyl-tRNA(Gln) + 30 Glycyl-tRNA(Gly) + 9 L-Histidyl-tRNA(His) + 27 L-Isoleucyl-tRNA(Ile) + 44 L-Leucyl-tRNA(Leu) + 27 L-Lysine-tRNA (Lys) + 12 L-Methionyl-tRNA (Met) + 23 L-Phenylalanyl-tRNA(Phe) + 17 L-Prolyl-tRNA(Pro) + 44 L-Seryl-tRNA(Ser) + 25 L-Threonyl-tRNA(Thr) + 5 L-Tryptophanyl-tRNA(Trp) + 28 L-Valyl-tRNA(Val) + 25 L-Aspartyl-tRNA(Asp) + 27 L-Glutamyl-tRNA(Glu) => 1754 H+ + 1754 Phosphate + 877 ADP + 877 GDP + 10 tRNA(Tyr) + 30 tRNA(Ala) + 14 tRNA(Arg) + 19 tRNA(Asn) + 5 tRNA(Cys) + 17 tRNA(Gln) + 30 tRNA(Gly) + 9 tRNA(His) + 27 tRNA(Ile) + 44 tRNA(Leu) + 27 tRNA(Lys) + 12 tRNA(Met) + 23 tRNA(Phe) + 17 tRNA(Pro) + 44 tRNA(Ser) + 25 tRNA(Thr) + 5 tRNA(Trp) + 28 tRNA(Val) + 25 tRNA(Asp) + 27 tRNA (Glu) + PAS_chr2-2_0318_peptide  (cytoplasm)

15696. r_PAS_chr2-2_0322_peptide_translation
   862 H2O + 431 ATP + 431 GTP + 10 L-Tyrosyl-tRNA(Tyr) + 9 L-Alanyl-tRNA(Ala) + 6 L-Arginyl-tRNA(Arg) + 15 L-Asparaginyl-tRNA(Asn) + 4 L-Cysteinyl-tRNA(Cys) + 7 L-Glutaminyl-tRNA(Gln) + 10 Glycyl-tRNA(Gly) + 14 L-Histidyl-tRNA(His) + 16 L-Isoleucyl-tRNA(Ile) + 20 L-Leucyl-tRNA(Leu) + 20 L-Lysine-tRNA (Lys) + 5 L-Methionyl-tRNA (Met) + 4 L-Phenylalanyl-tRNA(Phe) + 8 L-Prolyl-tRNA(Pro) + 20 L-Seryl-tRNA(Ser) + 7 L-Threonyl-tRNA(Thr) + 3 L-Tryptophanyl-tRNA(Trp) + 11 L-Valyl-tRNA(Val) + 9 L-Aspartyl-tRNA(Asp) + 17 L-Glutamyl-tRNA(Glu) => 862 H+ + 862 Phosphate + 431 ADP + 431 GDP + 10 tRNA(Tyr) + 9 tRNA(Ala) + 6 tRNA(Arg) + 15 tRNA(Asn) + 4 tRNA(Cys) + 7 tRNA(Gln) + 10 tRNA(Gly) + 14 tRNA(His) + 16 tRNA(Ile) + 20 tRNA(Leu) + 20 tRNA(Lys) + 5 tRNA(Met) + 4 tRNA(Phe) + 8 tRNA(Pro) + 20 tRNA(Ser) + 7 tRNA(Thr) + 3 tRNA(Trp) + 11 tRNA(Val) + 9 tRNA(Asp) + 17 tRNA (Glu) + PAS_chr2-2_0322_peptide  (cytoplasm)

15697. r_PAS_chr2-2_0329_peptide_translation
   1930 H2O + 965 ATP + 965 GTP + 13 L-Tyrosyl-tRNA(Tyr) + 43 L-Alanyl-tRNA(Ala) + 27 L-Arginyl-tRNA(Arg) + 13 L-Asparaginyl-tRNA(Asn) + 5 L-Cysteinyl-tRNA(Cys) + 16 L-Glutaminyl-tRNA(Gln) + 22 Glycyl-tRNA(Gly) + 14 L-Histidyl-tRNA(His) + 32 L-Isoleucyl-tRNA(Ile) + 52 L-Leucyl-tRNA(Leu) + 31 L-Lysine-tRNA (Lys) + 13 L-Methionyl-tRNA (Met) + 17 L-Phenylalanyl-tRNA(Phe) + 16 L-Prolyl-tRNA(Pro) + 33 L-Seryl-tRNA(Ser) + 30 L-Threonyl-tRNA(Thr) + 7 L-Tryptophanyl-tRNA(Trp) + 28 L-Valyl-tRNA(Val) + 33 L-Aspartyl-tRNA(Asp) + 37 L-Glutamyl-tRNA(Glu) => 1930 H+ + 1930 Phosphate + 965 ADP + 965 GDP + 13 tRNA(Tyr) + 43 tRNA(Ala) + 27 tRNA(Arg) + 13 tRNA(Asn) + 5 tRNA(Cys) + 16 tRNA(Gln) + 22 tRNA(Gly) + 14 tRNA(His) + 32 tRNA(Ile) + 52 tRNA(Leu) + 31 tRNA(Lys) + 13 tRNA(Met) + 17 tRNA(Phe) + 16 tRNA(Pro) + 33 tRNA(Ser) + 30 tRNA(Thr) + 7 tRNA(Trp) + 28 tRNA(Val) + 33 tRNA(Asp) + 37 tRNA (Glu) + PAS_chr2-2_0329_peptide  (cytoplasm)

15698. r_PAS_chr2-2_0330_peptide_translation
   1518 H2O + 759 ATP + 759 GTP + 18 L-Tyrosyl-tRNA(Tyr) + 27 L-Alanyl-tRNA(Ala) + 14 L-Arginyl-tRNA(Arg) + 11 L-Asparaginyl-tRNA(Asn) + 7 L-Cysteinyl-tRNA(Cys) + 6 L-Glutaminyl-tRNA(Gln) + 17 Glycyl-tRNA(Gly) + 8 L-Histidyl-tRNA(His) + 29 L-Isoleucyl-tRNA(Ile) + 48 L-Leucyl-tRNA(Leu) + 11 L-Lysine-tRNA (Lys) + 12 L-Methionyl-tRNA (Met) + 31 L-Phenylalanyl-tRNA(Phe) + 25 L-Prolyl-tRNA(Pro) + 37 L-Seryl-tRNA(Ser) + 21 L-Threonyl-tRNA(Thr) + 13 L-Tryptophanyl-tRNA(Trp) + 22 L-Valyl-tRNA(Val) + 14 L-Aspartyl-tRNA(Asp) + 8 L-Glutamyl-tRNA(Glu) => 1518 H+ + 1518 Phosphate + 759 ADP + 759 GDP + 18 tRNA(Tyr) + 27 tRNA(Ala) + 14 tRNA(Arg) + 11 tRNA(Asn) + 7 tRNA(Cys) + 6 tRNA(Gln) + 17 tRNA(Gly) + 8 tRNA(His) + 29 tRNA(Ile) + 48 tRNA(Leu) + 11 tRNA(Lys) + 12 tRNA(Met) + 31 tRNA(Phe) + 25 tRNA(Pro) + 37 tRNA(Ser) + 21 tRNA(Thr) + 13 tRNA(Trp) + 22 tRNA(Val) + 14 tRNA(Asp) + 8 tRNA (Glu) + PAS_chr2-2_0330_peptide  (cytoplasm)

15699. r_PAS_chr2-2_0337_peptide_translation
   1302 H2O + 651 ATP + 651 GTP + 11 L-Tyrosyl-tRNA(Tyr) + 37 L-Alanyl-tRNA(Ala) + 10 L-Arginyl-tRNA(Arg) + 10 L-Asparaginyl-tRNA(Asn) + 4 L-Cysteinyl-tRNA(Cys) + 9 L-Glutaminyl-tRNA(Gln) + 19 Glycyl-tRNA(Gly) + L-Histidyl-tRNA(His) + 25 L-Isoleucyl-tRNA(Ile) + 33 L-Leucyl-tRNA(Leu) + 30 L-Lysine-tRNA (Lys) + 4 L-Methionyl-tRNA (Met) + 13 L-Phenylalanyl-tRNA(Phe) + 8 L-Prolyl-tRNA(Pro) + 23 L-Seryl-tRNA(Ser) + 17 L-Threonyl-tRNA(Thr) + 2 L-Tryptophanyl-tRNA(Trp) + 21 L-Valyl-tRNA(Val) + 20 L-Aspartyl-tRNA(Asp) + 28 L-Glutamyl-tRNA(Glu) => 1302 H+ + 1302 Phosphate + 651 ADP + 651 GDP + 11 tRNA(Tyr) + 37 tRNA(Ala) + 10 tRNA(Arg) + 10 tRNA(Asn) + 4 tRNA(Cys) + 9 tRNA(Gln) + 19 tRNA(Gly) + tRNA(His) + 25 tRNA(Ile) + 33 tRNA(Leu) + 30 tRNA(Lys) + 4 tRNA(Met) + 13 tRNA(Phe) + 8 tRNA(Pro) + 23 tRNA(Ser) + 17 tRNA(Thr) + 2 tRNA(Trp) + 21 tRNA(Val) + 20 tRNA(Asp) + 28 tRNA (Glu) + PAS_chr2-2_0337_peptide  (cytoplasm)

15700. r_PAS_chr2-2_0338_peptide_translation
   1414 H2O + 707 ATP + 707 GTP + 11 L-Tyrosyl-tRNA(Tyr) + 38 L-Alanyl-tRNA(Ala) + 14 L-Arginyl-tRNA(Arg) + 14 L-Asparaginyl-tRNA(Asn) + 4 L-Cysteinyl-tRNA(Cys) + 16 L-Glutaminyl-tRNA(Gln) + 16 Glycyl-tRNA(Gly) + L-Histidyl-tRNA(His) + 23 L-Isoleucyl-tRNA(Ile) + 33 L-Leucyl-tRNA(Leu) + 24 L-Lysine-tRNA (Lys) + 5 L-Methionyl-tRNA (Met) + 17 L-Phenylalanyl-tRNA(Phe) + 12 L-Prolyl-tRNA(Pro) + 22 L-Seryl-tRNA(Ser) + 23 L-Threonyl-tRNA(Thr) + 2 L-Tryptophanyl-tRNA(Trp) + 30 L-Valyl-tRNA(Val) + 21 L-Aspartyl-tRNA(Asp) + 27 L-Glutamyl-tRNA(Glu) => 1414 H+ + 1414 Phosphate + 707 ADP + 707 GDP + 11 tRNA(Tyr) + 38 tRNA(Ala) + 14 tRNA(Arg) + 14 tRNA(Asn) + 4 tRNA(Cys) + 16 tRNA(Gln) + 16 tRNA(Gly) + tRNA(His) + 23 tRNA(Ile) + 33 tRNA(Leu) + 24 tRNA(Lys) + 5 tRNA(Met) + 17 tRNA(Phe) + 12 tRNA(Pro) + 22 tRNA(Ser) + 23 tRNA(Thr) + 2 tRNA(Trp) + 30 tRNA(Val) + 21 tRNA(Asp) + 27 tRNA (Glu) + PAS_chr2-2_0338_peptide  (cytoplasm)

15701. r_PAS_chr2-2_0343_peptide_translation
   2462 H2O + 1231 ATP + 1231 GTP + 18 L-Tyrosyl-tRNA(Tyr) + 39 L-Alanyl-tRNA(Ala) + 29 L-Arginyl-tRNA(Arg) + 25 L-Asparaginyl-tRNA(Asn) + 9 L-Cysteinyl-tRNA(Cys) + 13 L-Glutaminyl-tRNA(Gln) + 53 Glycyl-tRNA(Gly) + 12 L-Histidyl-tRNA(His) + 47 L-Isoleucyl-tRNA(Ile) + 77 L-Leucyl-tRNA(Leu) + 26 L-Lysine-tRNA (Lys) + 14 L-Methionyl-tRNA (Met) + 39 L-Phenylalanyl-tRNA(Phe) + 26 L-Prolyl-tRNA(Pro) + 63 L-Seryl-tRNA(Ser) + 28 L-Threonyl-tRNA(Thr) + 6 L-Tryptophanyl-tRNA(Trp) + 47 L-Valyl-tRNA(Val) + 22 L-Aspartyl-tRNA(Asp) + 22 L-Glutamyl-tRNA(Glu) => 2462 H+ + 2462 Phosphate + 1231 ADP + 1231 GDP + 18 tRNA(Tyr) + 39 tRNA(Ala) + 29 tRNA(Arg) + 25 tRNA(Asn) + 9 tRNA(Cys) + 13 tRNA(Gln) + 53 tRNA(Gly) + 12 tRNA(His) + 47 tRNA(Ile) + 77 tRNA(Leu) + 26 tRNA(Lys) + 14 tRNA(Met) + 39 tRNA(Phe) + 26 tRNA(Pro) + 63 tRNA(Ser) + 28 tRNA(Thr) + 6 tRNA(Trp) + 47 tRNA(Val) + 22 tRNA(Asp) + 22 tRNA (Glu) + PAS_chr2-2_0343_peptide  (cytoplasm)

15702. r_PAS_chr2-2_0346_peptide_translation
   546 H2O + 273 ATP + 273 GTP + 4 L-Tyrosyl-tRNA(Tyr) + 10 L-Alanyl-tRNA(Ala) + 5 L-Arginyl-tRNA(Arg) + 5 L-Asparaginyl-tRNA(Asn) + 2 L-Cysteinyl-tRNA(Cys) + 8 L-Glutaminyl-tRNA(Gln) + 6 Glycyl-tRNA(Gly) + 4 L-Histidyl-tRNA(His) + 9 L-Isoleucyl-tRNA(Ile) + 20 L-Leucyl-tRNA(Leu) + 5 L-Lysine-tRNA (Lys) + 2 L-Methionyl-tRNA (Met) + 15 L-Phenylalanyl-tRNA(Phe) + 4 L-Prolyl-tRNA(Pro) + 14 L-Seryl-tRNA(Ser) + 11 L-Threonyl-tRNA(Thr) + 7 L-Valyl-tRNA(Val) + L-Aspartyl-tRNA(Asp) + 4 L-Glutamyl-tRNA(Glu) => 546 H+ + 546 Phosphate + 273 ADP + 273 GDP + 4 tRNA(Tyr) + 10 tRNA(Ala) + 5 tRNA(Arg) + 5 tRNA(Asn) + 2 tRNA(Cys) + 8 tRNA(Gln) + 6 tRNA(Gly) + 4 tRNA(His) + 9 tRNA(Ile) + 20 tRNA(Leu) + 5 tRNA(Lys) + 2 tRNA(Met) + 15 tRNA(Phe) + 4 tRNA(Pro) + 14 tRNA(Ser) + 11 tRNA(Thr) + 7 tRNA(Val) + tRNA(Asp) + 4 tRNA (Glu) + PAS_chr2-2_0346_peptide  (cytoplasm)

15703. r_PAS_chr2-2_0349_peptide_translation
   5774 H2O + 2887 ATP + 2887 GTP + 45 L-Tyrosyl-tRNA(Tyr) + 76 L-Alanyl-tRNA(Ala) + 85 L-Arginyl-tRNA(Arg) + 64 L-Asparaginyl-tRNA(Asn) + 22 L-Cysteinyl-tRNA(Cys) + 73 L-Glutaminyl-tRNA(Gln) + 89 Glycyl-tRNA(Gly) + 23 L-Histidyl-tRNA(His) + 80 L-Isoleucyl-tRNA(Ile) + 142 L-Leucyl-tRNA(Leu) + 98 L-Lysine-tRNA (Lys) + 27 L-Methionyl-tRNA (Met) + 46 L-Phenylalanyl-tRNA(Phe) + 63 L-Prolyl-tRNA(Pro) + 125 L-Seryl-tRNA(Ser) + 78 L-Threonyl-tRNA(Thr) + 8 L-Tryptophanyl-tRNA(Trp) + 99 L-Valyl-tRNA(Val) + 98 L-Aspartyl-tRNA(Asp) + 102 L-Glutamyl-tRNA(Glu) => 5774 H+ + 5774 Phosphate + 2887 ADP + 2887 GDP + 45 tRNA(Tyr) + 76 tRNA(Ala) + 85 tRNA(Arg) + 64 tRNA(Asn) + 22 tRNA(Cys) + 73 tRNA(Gln) + 89 tRNA(Gly) + 23 tRNA(His) + 80 tRNA(Ile) + 142 tRNA(Leu) + 98 tRNA(Lys) + 27 tRNA(Met) + 46 tRNA(Phe) + 63 tRNA(Pro) + 125 tRNA(Ser) + 78 tRNA(Thr) + 8 tRNA(Trp) + 99 tRNA(Val) + 98 tRNA(Asp) + 102 tRNA (Glu) + PAS_chr2-2_0349_peptide  (cytoplasm)

15704. r_PAS_chr2-2_0355_peptide_translation
   1138 H2O + 569 ATP + 569 GTP + 9 L-Tyrosyl-tRNA(Tyr) + 31 L-Alanyl-tRNA(Ala) + 9 L-Arginyl-tRNA(Arg) + 4 L-Asparaginyl-tRNA(Asn) + 2 L-Cysteinyl-tRNA(Cys) + 7 L-Glutaminyl-tRNA(Gln) + 30 Glycyl-tRNA(Gly) + L-Histidyl-tRNA(His) + 15 L-Isoleucyl-tRNA(Ile) + 22 L-Leucyl-tRNA(Leu) + 23 L-Lysine-tRNA (Lys) + 8 L-Methionyl-tRNA (Met) + 18 L-Phenylalanyl-tRNA(Phe) + 14 L-Prolyl-tRNA(Pro) + 21 L-Seryl-tRNA(Ser) + 18 L-Threonyl-tRNA(Thr) + 3 L-Tryptophanyl-tRNA(Trp) + 27 L-Valyl-tRNA(Val) + 13 L-Aspartyl-tRNA(Asp) + 9 L-Glutamyl-tRNA(Glu) => 1138 H+ + 1138 Phosphate + 569 ADP + 569 GDP + 9 tRNA(Tyr) + 31 tRNA(Ala) + 9 tRNA(Arg) + 4 tRNA(Asn) + 2 tRNA(Cys) + 7 tRNA(Gln) + 30 tRNA(Gly) + tRNA(His) + 15 tRNA(Ile) + 22 tRNA(Leu) + 23 tRNA(Lys) + 8 tRNA(Met) + 18 tRNA(Phe) + 14 tRNA(Pro) + 21 tRNA(Ser) + 18 tRNA(Thr) + 3 tRNA(Trp) + 27 tRNA(Val) + 13 tRNA(Asp) + 9 tRNA (Glu) + PAS_chr2-2_0355_peptide  (cytoplasm)

15705. r_PAS_chr2-2_0357_peptide_translation
   1566 H2O + 783 ATP + 783 GTP + 17 L-Tyrosyl-tRNA(Tyr) + 19 L-Alanyl-tRNA(Ala) + 8 L-Arginyl-tRNA(Arg) + 11 L-Asparaginyl-tRNA(Asn) + 5 L-Cysteinyl-tRNA(Cys) + 11 L-Glutaminyl-tRNA(Gln) + 28 Glycyl-tRNA(Gly) + 10 L-Histidyl-tRNA(His) + 32 L-Isoleucyl-tRNA(Ile) + 51 L-Leucyl-tRNA(Leu) + 19 L-Lysine-tRNA (Lys) + 11 L-Methionyl-tRNA (Met) + 36 L-Phenylalanyl-tRNA(Phe) + 18 L-Prolyl-tRNA(Pro) + 25 L-Seryl-tRNA(Ser) + 26 L-Threonyl-tRNA(Thr) + 9 L-Tryptophanyl-tRNA(Trp) + 25 L-Valyl-tRNA(Val) + 15 L-Aspartyl-tRNA(Asp) + 15 L-Glutamyl-tRNA(Glu) => 1566 H+ + 1566 Phosphate + 783 ADP + 783 GDP + 17 tRNA(Tyr) + 19 tRNA(Ala) + 8 tRNA(Arg) + 11 tRNA(Asn) + 5 tRNA(Cys) + 11 tRNA(Gln) + 28 tRNA(Gly) + 10 tRNA(His) + 32 tRNA(Ile) + 51 tRNA(Leu) + 19 tRNA(Lys) + 11 tRNA(Met) + 36 tRNA(Phe) + 18 tRNA(Pro) + 25 tRNA(Ser) + 26 tRNA(Thr) + 9 tRNA(Trp) + 25 tRNA(Val) + 15 tRNA(Asp) + 15 tRNA (Glu) + PAS_chr2-2_0357_peptide  (cytoplasm)

15706. r_PAS_chr2-2_0359_peptide_translation
   986 H2O + 493 ATP + 493 GTP + 10 L-Tyrosyl-tRNA(Tyr) + 9 L-Alanyl-tRNA(Ala) + 10 L-Arginyl-tRNA(Arg) + 11 L-Asparaginyl-tRNA(Asn) + 2 L-Cysteinyl-tRNA(Cys) + 12 L-Glutaminyl-tRNA(Gln) + 19 Glycyl-tRNA(Gly) + 7 L-Histidyl-tRNA(His) + 15 L-Isoleucyl-tRNA(Ile) + 22 L-Leucyl-tRNA(Leu) + 17 L-Lysine-tRNA (Lys) + 6 L-Methionyl-tRNA (Met) + 19 L-Phenylalanyl-tRNA(Phe) + 11 L-Prolyl-tRNA(Pro) + 16 L-Seryl-tRNA(Ser) + 10 L-Threonyl-tRNA(Thr) + 3 L-Tryptophanyl-tRNA(Trp) + 14 L-Valyl-tRNA(Val) + 21 L-Aspartyl-tRNA(Asp) + 12 L-Glutamyl-tRNA(Glu) => 986 H+ + 986 Phosphate + 493 ADP + 493 GDP + 10 tRNA(Tyr) + 9 tRNA(Ala) + 10 tRNA(Arg) + 11 tRNA(Asn) + 2 tRNA(Cys) + 12 tRNA(Gln) + 19 tRNA(Gly) + 7 tRNA(His) + 15 tRNA(Ile) + 22 tRNA(Leu) + 17 tRNA(Lys) + 6 tRNA(Met) + 19 tRNA(Phe) + 11 tRNA(Pro) + 16 tRNA(Ser) + 10 tRNA(Thr) + 3 tRNA(Trp) + 14 tRNA(Val) + 21 tRNA(Asp) + 12 tRNA (Glu) + PAS_chr2-2_0359_peptide  (cytoplasm)

15707. r_PAS_chr2-2_0366_peptide_translation
   642 H2O + 321 ATP + 321 GTP + 7 L-Tyrosyl-tRNA(Tyr) + 12 L-Alanyl-tRNA(Ala) + 11 L-Arginyl-tRNA(Arg) + 8 L-Asparaginyl-tRNA(Asn) + L-Cysteinyl-tRNA(Cys) + 8 L-Glutaminyl-tRNA(Gln) + 12 Glycyl-tRNA(Gly) + 4 L-Histidyl-tRNA(His) + 10 L-Isoleucyl-tRNA(Ile) + 10 L-Leucyl-tRNA(Leu) + 15 L-Lysine-tRNA (Lys) + 4 L-Methionyl-tRNA (Met) + 5 L-Phenylalanyl-tRNA(Phe) + 4 L-Prolyl-tRNA(Pro) + 10 L-Seryl-tRNA(Ser) + 10 L-Threonyl-tRNA(Thr) + 4 L-Tryptophanyl-tRNA(Trp) + 8 L-Valyl-tRNA(Val) + 8 L-Aspartyl-tRNA(Asp) + 9 L-Glutamyl-tRNA(Glu) => 642 H+ + 642 Phosphate + 321 ADP + 321 GDP + 7 tRNA(Tyr) + 12 tRNA(Ala) + 11 tRNA(Arg) + 8 tRNA(Asn) + tRNA(Cys) + 8 tRNA(Gln) + 12 tRNA(Gly) + 4 tRNA(His) + 10 tRNA(Ile) + 10 tRNA(Leu) + 15 tRNA(Lys) + 4 tRNA(Met) + 5 tRNA(Phe) + 4 tRNA(Pro) + 10 tRNA(Ser) + 10 tRNA(Thr) + 4 tRNA(Trp) + 8 tRNA(Val) + 8 tRNA(Asp) + 9 tRNA (Glu) + PAS_chr2-2_0366_peptide  (cytoplasm)

15708. r_PAS_chr2-2_0380_peptide_translation
   3690 H2O + 1845 ATP + 1845 GTP + 28 L-Tyrosyl-tRNA(Tyr) + 61 L-Alanyl-tRNA(Ala) + 41 L-Arginyl-tRNA(Arg) + 35 L-Asparaginyl-tRNA(Asn) + 5 L-Cysteinyl-tRNA(Cys) + 40 L-Glutaminyl-tRNA(Gln) + 46 Glycyl-tRNA(Gly) + 18 L-Histidyl-tRNA(His) + 52 L-Isoleucyl-tRNA(Ile) + 93 L-Leucyl-tRNA(Leu) + 66 L-Lysine-tRNA (Lys) + 17 L-Methionyl-tRNA (Met) + 48 L-Phenylalanyl-tRNA(Phe) + 32 L-Prolyl-tRNA(Pro) + 85 L-Seryl-tRNA(Ser) + 58 L-Threonyl-tRNA(Thr) + 21 L-Tryptophanyl-tRNA(Trp) + 61 L-Valyl-tRNA(Val) + 64 L-Aspartyl-tRNA(Asp) + 51 L-Glutamyl-tRNA(Glu) => 3690 H+ + 3690 Phosphate + 1845 ADP + 1845 GDP + 28 tRNA(Tyr) + 61 tRNA(Ala) + 41 tRNA(Arg) + 35 tRNA(Asn) + 5 tRNA(Cys) + 40 tRNA(Gln) + 46 tRNA(Gly) + 18 tRNA(His) + 52 tRNA(Ile) + 93 tRNA(Leu) + 66 tRNA(Lys) + 17 tRNA(Met) + 48 tRNA(Phe) + 32 tRNA(Pro) + 85 tRNA(Ser) + 58 tRNA(Thr) + 21 tRNA(Trp) + 61 tRNA(Val) + 64 tRNA(Asp) + 51 tRNA (Glu) + PAS_chr2-2_0380_peptide  (cytoplasm)

15709. r_PAS_chr2-2_0382_peptide_translation
   650 H2O + 325 ATP + 325 GTP + 5 L-Tyrosyl-tRNA(Tyr) + 3 L-Alanyl-tRNA(Ala) + L-Arginyl-tRNA(Arg) + 7 L-Asparaginyl-tRNA(Asn) + 3 L-Cysteinyl-tRNA(Cys) + 7 L-Glutaminyl-tRNA(Gln) + 14 Glycyl-tRNA(Gly) + 2 L-Histidyl-tRNA(His) + 10 L-Isoleucyl-tRNA(Ile) + 16 L-Leucyl-tRNA(Leu) + 21 L-Lysine-tRNA (Lys) + 2 L-Methionyl-tRNA (Met) + 13 L-Phenylalanyl-tRNA(Phe) + 9 L-Prolyl-tRNA(Pro) + 11 L-Seryl-tRNA(Ser) + 5 L-Threonyl-tRNA(Thr) + L-Tryptophanyl-tRNA(Trp) + 9 L-Valyl-tRNA(Val) + 8 L-Aspartyl-tRNA(Asp) + 15 L-Glutamyl-tRNA(Glu) => 650 H+ + 650 Phosphate + 325 ADP + 325 GDP + 5 tRNA(Tyr) + 3 tRNA(Ala) + tRNA(Arg) + 7 tRNA(Asn) + 3 tRNA(Cys) + 7 tRNA(Gln) + 14 tRNA(Gly) + 2 tRNA(His) + 10 tRNA(Ile) + 16 tRNA(Leu) + 21 tRNA(Lys) + 2 tRNA(Met) + 13 tRNA(Phe) + 9 tRNA(Pro) + 11 tRNA(Ser) + 5 tRNA(Thr) + tRNA(Trp) + 9 tRNA(Val) + 8 tRNA(Asp) + 15 tRNA (Glu) + PAS_chr2-2_0382_peptide  (cytoplasm)

15710. r_PAS_chr2-2_0387_peptide_translation
   6566 H2O + 3283 ATP + 3283 GTP + 47 L-Tyrosyl-tRNA(Tyr) + 112 L-Alanyl-tRNA(Ala) + 91 L-Arginyl-tRNA(Arg) + 100 L-Asparaginyl-tRNA(Asn) + 25 L-Cysteinyl-tRNA(Cys) + 74 L-Glutaminyl-tRNA(Gln) + 102 Glycyl-tRNA(Gly) + 29 L-Histidyl-tRNA(His) + 103 L-Isoleucyl-tRNA(Ile) + 140 L-Leucyl-tRNA(Leu) + 105 L-Lysine-tRNA (Lys) + 50 L-Methionyl-tRNA (Met) + 68 L-Phenylalanyl-tRNA(Phe) + 69 L-Prolyl-tRNA(Pro) + 115 L-Seryl-tRNA(Ser) + 87 L-Threonyl-tRNA(Thr) + 6 L-Tryptophanyl-tRNA(Trp) + 104 L-Valyl-tRNA(Val) + 99 L-Aspartyl-tRNA(Asp) + 115 L-Glutamyl-tRNA(Glu) => 6566 H+ + 6566 Phosphate + 3283 ADP + 3283 GDP + 47 tRNA(Tyr) + 112 tRNA(Ala) + 91 tRNA(Arg) + 100 tRNA(Asn) + 25 tRNA(Cys) + 74 tRNA(Gln) + 102 tRNA(Gly) + 29 tRNA(His) + 103 tRNA(Ile) + 140 tRNA(Leu) + 105 tRNA(Lys) + 50 tRNA(Met) + 68 tRNA(Phe) + 69 tRNA(Pro) + 115 tRNA(Ser) + 87 tRNA(Thr) + 6 tRNA(Trp) + 104 tRNA(Val) + 99 tRNA(Asp) + 115 tRNA (Glu) + PAS_chr2-2_0387_peptide  (cytoplasm)

15711. r_PAS_chr2-2_0391_peptide_translation
   1934 H2O + 967 ATP + 967 GTP + 20 L-Tyrosyl-tRNA(Tyr) + 42 L-Alanyl-tRNA(Ala) + 19 L-Arginyl-tRNA(Arg) + 24 L-Asparaginyl-tRNA(Asn) + 15 L-Cysteinyl-tRNA(Cys) + 13 L-Glutaminyl-tRNA(Gln) + 44 Glycyl-tRNA(Gly) + 5 L-Histidyl-tRNA(His) + 35 L-Isoleucyl-tRNA(Ile) + 39 L-Leucyl-tRNA(Leu) + 10 L-Lysine-tRNA (Lys) + 16 L-Methionyl-tRNA (Met) + 34 L-Phenylalanyl-tRNA(Phe) + 13 L-Prolyl-tRNA(Pro) + 32 L-Seryl-tRNA(Ser) + 22 L-Threonyl-tRNA(Thr) + 17 L-Tryptophanyl-tRNA(Trp) + 42 L-Valyl-tRNA(Val) + 18 L-Aspartyl-tRNA(Asp) + 23 L-Glutamyl-tRNA(Glu) => 1934 H+ + 1934 Phosphate + 967 ADP + 967 GDP + 20 tRNA(Tyr) + 42 tRNA(Ala) + 19 tRNA(Arg) + 24 tRNA(Asn) + 15 tRNA(Cys) + 13 tRNA(Gln) + 44 tRNA(Gly) + 5 tRNA(His) + 35 tRNA(Ile) + 39 tRNA(Leu) + 10 tRNA(Lys) + 16 tRNA(Met) + 34 tRNA(Phe) + 13 tRNA(Pro) + 32 tRNA(Ser) + 22 tRNA(Thr) + 17 tRNA(Trp) + 42 tRNA(Val) + 18 tRNA(Asp) + 23 tRNA (Glu) + PAS_chr2-2_0391_peptide  (cytoplasm)

15712. r_PAS_chr2-2_0401_peptide_translation
   1474 H2O + 737 ATP + 737 GTP + 12 L-Tyrosyl-tRNA(Tyr) + 17 L-Alanyl-tRNA(Ala) + 28 L-Arginyl-tRNA(Arg) + 29 L-Asparaginyl-tRNA(Asn) + 3 L-Cysteinyl-tRNA(Cys) + 9 L-Glutaminyl-tRNA(Gln) + 15 Glycyl-tRNA(Gly) + 7 L-Histidyl-tRNA(His) + 17 L-Isoleucyl-tRNA(Ile) + 26 L-Leucyl-tRNA(Leu) + 35 L-Lysine-tRNA (Lys) + 7 L-Methionyl-tRNA (Met) + 15 L-Phenylalanyl-tRNA(Phe) + 15 L-Prolyl-tRNA(Pro) + 36 L-Seryl-tRNA(Ser) + 18 L-Threonyl-tRNA(Thr) + 4 L-Tryptophanyl-tRNA(Trp) + 22 L-Valyl-tRNA(Val) + 30 L-Aspartyl-tRNA(Asp) + 23 L-Glutamyl-tRNA(Glu) => 1474 H+ + 1474 Phosphate + 737 ADP + 737 GDP + 12 tRNA(Tyr) + 17 tRNA(Ala) + 28 tRNA(Arg) + 29 tRNA(Asn) + 3 tRNA(Cys) + 9 tRNA(Gln) + 15 tRNA(Gly) + 7 tRNA(His) + 17 tRNA(Ile) + 26 tRNA(Leu) + 35 tRNA(Lys) + 7 tRNA(Met) + 15 tRNA(Phe) + 15 tRNA(Pro) + 36 tRNA(Ser) + 18 tRNA(Thr) + 4 tRNA(Trp) + 22 tRNA(Val) + 30 tRNA(Asp) + 23 tRNA (Glu) + PAS_chr2-2_0401_peptide  (cytoplasm)

15713. r_PAS_chr2-2_0402_peptide_translation
   2258 H2O + 1129 ATP + 1129 GTP + 11 L-Tyrosyl-tRNA(Tyr) + 51 L-Alanyl-tRNA(Ala) + 34 L-Arginyl-tRNA(Arg) + 16 L-Asparaginyl-tRNA(Asn) + 10 L-Cysteinyl-tRNA(Cys) + 25 L-Glutaminyl-tRNA(Gln) + 34 Glycyl-tRNA(Gly) + 11 L-Histidyl-tRNA(His) + 45 L-Isoleucyl-tRNA(Ile) + 53 L-Leucyl-tRNA(Leu) + 31 L-Lysine-tRNA (Lys) + 17 L-Methionyl-tRNA (Met) + 11 L-Phenylalanyl-tRNA(Phe) + 21 L-Prolyl-tRNA(Pro) + 38 L-Seryl-tRNA(Ser) + 28 L-Threonyl-tRNA(Thr) + 5 L-Tryptophanyl-tRNA(Trp) + 49 L-Valyl-tRNA(Val) + 34 L-Aspartyl-tRNA(Asp) + 40 L-Glutamyl-tRNA(Glu) => 2258 H+ + 2258 Phosphate + 1129 ADP + 1129 GDP + 11 tRNA(Tyr) + 51 tRNA(Ala) + 34 tRNA(Arg) + 16 tRNA(Asn) + 10 tRNA(Cys) + 25 tRNA(Gln) + 34 tRNA(Gly) + 11 tRNA(His) + 45 tRNA(Ile) + 53 tRNA(Leu) + 31 tRNA(Lys) + 17 tRNA(Met) + 11 tRNA(Phe) + 21 tRNA(Pro) + 38 tRNA(Ser) + 28 tRNA(Thr) + 5 tRNA(Trp) + 49 tRNA(Val) + 34 tRNA(Asp) + 40 tRNA (Glu) + PAS_chr2-2_0402_peptide  (cytoplasm)

15714. r_PAS_chr2-2_0407_peptide_translation
   1654 H2O + 827 ATP + 827 GTP + 10 L-Tyrosyl-tRNA(Tyr) + 42 L-Alanyl-tRNA(Ala) + 17 L-Arginyl-tRNA(Arg) + 14 L-Asparaginyl-tRNA(Asn) + 5 L-Cysteinyl-tRNA(Cys) + 17 L-Glutaminyl-tRNA(Gln) + 37 Glycyl-tRNA(Gly) + 6 L-Histidyl-tRNA(His) + 28 L-Isoleucyl-tRNA(Ile) + 40 L-Leucyl-tRNA(Leu) + 27 L-Lysine-tRNA (Lys) + 8 L-Methionyl-tRNA (Met) + 15 L-Phenylalanyl-tRNA(Phe) + 15 L-Prolyl-tRNA(Pro) + 28 L-Seryl-tRNA(Ser) + 14 L-Threonyl-tRNA(Thr) + 2 L-Tryptophanyl-tRNA(Trp) + 32 L-Valyl-tRNA(Val) + 29 L-Aspartyl-tRNA(Asp) + 27 L-Glutamyl-tRNA(Glu) => 1654 H+ + 1654 Phosphate + 827 ADP + 827 GDP + 10 tRNA(Tyr) + 42 tRNA(Ala) + 17 tRNA(Arg) + 14 tRNA(Asn) + 5 tRNA(Cys) + 17 tRNA(Gln) + 37 tRNA(Gly) + 6 tRNA(His) + 28 tRNA(Ile) + 40 tRNA(Leu) + 27 tRNA(Lys) + 8 tRNA(Met) + 15 tRNA(Phe) + 15 tRNA(Pro) + 28 tRNA(Ser) + 14 tRNA(Thr) + 2 tRNA(Trp) + 32 tRNA(Val) + 29 tRNA(Asp) + 27 tRNA (Glu) + PAS_chr2-2_0407_peptide  (cytoplasm)

15715. r_PAS_chr2-2_0408_peptide_translation
   1306 H2O + 653 ATP + 653 GTP + 13 L-Tyrosyl-tRNA(Tyr) + 25 L-Alanyl-tRNA(Ala) + 10 L-Arginyl-tRNA(Arg) + 15 L-Asparaginyl-tRNA(Asn) + 13 L-Cysteinyl-tRNA(Cys) + 11 L-Glutaminyl-tRNA(Gln) + 25 Glycyl-tRNA(Gly) + 11 L-Histidyl-tRNA(His) + 20 L-Isoleucyl-tRNA(Ile) + 34 L-Leucyl-tRNA(Leu) + 15 L-Lysine-tRNA (Lys) + 5 L-Methionyl-tRNA (Met) + 11 L-Phenylalanyl-tRNA(Phe) + 14 L-Prolyl-tRNA(Pro) + 24 L-Seryl-tRNA(Ser) + 19 L-Threonyl-tRNA(Thr) + L-Tryptophanyl-tRNA(Trp) + 26 L-Valyl-tRNA(Val) + 17 L-Aspartyl-tRNA(Asp) + 17 L-Glutamyl-tRNA(Glu) => 1306 H+ + 1306 Phosphate + 653 ADP + 653 GDP + 13 tRNA(Tyr) + 25 tRNA(Ala) + 10 tRNA(Arg) + 15 tRNA(Asn) + 13 tRNA(Cys) + 11 tRNA(Gln) + 25 tRNA(Gly) + 11 tRNA(His) + 20 tRNA(Ile) + 34 tRNA(Leu) + 15 tRNA(Lys) + 5 tRNA(Met) + 11 tRNA(Phe) + 14 tRNA(Pro) + 24 tRNA(Ser) + 19 tRNA(Thr) + tRNA(Trp) + 26 tRNA(Val) + 17 tRNA(Asp) + 17 tRNA (Glu) + PAS_chr2-2_0408_peptide  (cytoplasm)

15716. r_PAS_chr2-2_0420_peptide_translation
   2822 H2O + 1411 ATP + 1411 GTP + 29 L-Tyrosyl-tRNA(Tyr) + 35 L-Alanyl-tRNA(Ala) + 46 L-Arginyl-tRNA(Arg) + 32 L-Asparaginyl-tRNA(Asn) + 5 L-Cysteinyl-tRNA(Cys) + 26 L-Glutaminyl-tRNA(Gln) + 37 Glycyl-tRNA(Gly) + 12 L-Histidyl-tRNA(His) + 44 L-Isoleucyl-tRNA(Ile) + 65 L-Leucyl-tRNA(Leu) + 56 L-Lysine-tRNA (Lys) + 12 L-Methionyl-tRNA (Met) + 37 L-Phenylalanyl-tRNA(Phe) + 27 L-Prolyl-tRNA(Pro) + 52 L-Seryl-tRNA(Ser) + 31 L-Threonyl-tRNA(Thr) + 11 L-Tryptophanyl-tRNA(Trp) + 49 L-Valyl-tRNA(Val) + 52 L-Aspartyl-tRNA(Asp) + 47 L-Glutamyl-tRNA(Glu) => 2822 H+ + 2822 Phosphate + 1411 ADP + 1411 GDP + 29 tRNA(Tyr) + 35 tRNA(Ala) + 46 tRNA(Arg) + 32 tRNA(Asn) + 5 tRNA(Cys) + 26 tRNA(Gln) + 37 tRNA(Gly) + 12 tRNA(His) + 44 tRNA(Ile) + 65 tRNA(Leu) + 56 tRNA(Lys) + 12 tRNA(Met) + 37 tRNA(Phe) + 27 tRNA(Pro) + 52 tRNA(Ser) + 31 tRNA(Thr) + 11 tRNA(Trp) + 49 tRNA(Val) + 52 tRNA(Asp) + 47 tRNA (Glu) + PAS_chr2-2_0420_peptide  (cytoplasm)

15717. r_PAS_chr2-2_0423_peptide_translation
   5362 H2O + 2681 ATP + 2681 GTP + 41 L-Tyrosyl-tRNA(Tyr) + 73 L-Alanyl-tRNA(Ala) + 69 L-Arginyl-tRNA(Arg) + 63 L-Asparaginyl-tRNA(Asn) + 20 L-Cysteinyl-tRNA(Cys) + 40 L-Glutaminyl-tRNA(Gln) + 122 Glycyl-tRNA(Gly) + 27 L-Histidyl-tRNA(His) + 97 L-Isoleucyl-tRNA(Ile) + 129 L-Leucyl-tRNA(Leu) + 76 L-Lysine-tRNA (Lys) + 25 L-Methionyl-tRNA (Met) + 52 L-Phenylalanyl-tRNA(Phe) + 62 L-Prolyl-tRNA(Pro) + 105 L-Seryl-tRNA(Ser) + 79 L-Threonyl-tRNA(Thr) + 3 L-Tryptophanyl-tRNA(Trp) + 99 L-Valyl-tRNA(Val) + 79 L-Aspartyl-tRNA(Asp) + 79 L-Glutamyl-tRNA(Glu) => 5362 H+ + 5362 Phosphate + 2681 ADP + 2681 GDP + 41 tRNA(Tyr) + 73 tRNA(Ala) + 69 tRNA(Arg) + 63 tRNA(Asn) + 20 tRNA(Cys) + 40 tRNA(Gln) + 122 tRNA(Gly) + 27 tRNA(His) + 97 tRNA(Ile) + 129 tRNA(Leu) + 76 tRNA(Lys) + 25 tRNA(Met) + 52 tRNA(Phe) + 62 tRNA(Pro) + 105 tRNA(Ser) + 79 tRNA(Thr) + 3 tRNA(Trp) + 99 tRNA(Val) + 79 tRNA(Asp) + 79 tRNA (Glu) + PAS_chr2-2_0423_peptide  (cytoplasm)

15718. r_PAS_chr2-2_0431_peptide_translation
   2522 H2O + 1261 ATP + 1261 GTP + 16 L-Tyrosyl-tRNA(Tyr) + 47 L-Alanyl-tRNA(Ala) + 40 L-Arginyl-tRNA(Arg) + 26 L-Asparaginyl-tRNA(Asn) + 8 L-Cysteinyl-tRNA(Cys) + 28 L-Glutaminyl-tRNA(Gln) + 34 Glycyl-tRNA(Gly) + 23 L-Histidyl-tRNA(His) + 31 L-Isoleucyl-tRNA(Ile) + 77 L-Leucyl-tRNA(Leu) + 35 L-Lysine-tRNA (Lys) + 12 L-Methionyl-tRNA (Met) + 19 L-Phenylalanyl-tRNA(Phe) + 21 L-Prolyl-tRNA(Pro) + 50 L-Seryl-tRNA(Ser) + 39 L-Threonyl-tRNA(Thr) + 4 L-Tryptophanyl-tRNA(Trp) + 48 L-Valyl-tRNA(Val) + 35 L-Aspartyl-tRNA(Asp) + 37 L-Glutamyl-tRNA(Glu) => 2522 H+ + 2522 Phosphate + 1261 ADP + 1261 GDP + 16 tRNA(Tyr) + 47 tRNA(Ala) + 40 tRNA(Arg) + 26 tRNA(Asn) + 8 tRNA(Cys) + 28 tRNA(Gln) + 34 tRNA(Gly) + 23 tRNA(His) + 31 tRNA(Ile) + 77 tRNA(Leu) + 35 tRNA(Lys) + 12 tRNA(Met) + 19 tRNA(Phe) + 21 tRNA(Pro) + 50 tRNA(Ser) + 39 tRNA(Thr) + 4 tRNA(Trp) + 48 tRNA(Val) + 35 tRNA(Asp) + 37 tRNA (Glu) + PAS_chr2-2_0431_peptide  (cytoplasm)

15719. r_PAS_chr2-2_0434_peptide_translation
   626 H2O + 313 ATP + 313 GTP + 5 L-Tyrosyl-tRNA(Tyr) + 9 L-Alanyl-tRNA(Ala) + 11 L-Arginyl-tRNA(Arg) + 9 L-Asparaginyl-tRNA(Asn) + L-Cysteinyl-tRNA(Cys) + 7 L-Glutaminyl-tRNA(Gln) + 9 Glycyl-tRNA(Gly) + 2 L-Histidyl-tRNA(His) + 12 L-Isoleucyl-tRNA(Ile) + 11 L-Leucyl-tRNA(Leu) + 7 L-Lysine-tRNA (Lys) + 4 L-Methionyl-tRNA (Met) + 5 L-Phenylalanyl-tRNA(Phe) + 6 L-Prolyl-tRNA(Pro) + 7 L-Seryl-tRNA(Ser) + 10 L-Threonyl-tRNA(Thr) + L-Tryptophanyl-tRNA(Trp) + 7 L-Valyl-tRNA(Val) + 14 L-Aspartyl-tRNA(Asp) + 19 L-Glutamyl-tRNA(Glu) => 626 H+ + 626 Phosphate + 313 ADP + 313 GDP + 5 tRNA(Tyr) + 9 tRNA(Ala) + 11 tRNA(Arg) + 9 tRNA(Asn) + tRNA(Cys) + 7 tRNA(Gln) + 9 tRNA(Gly) + 2 tRNA(His) + 12 tRNA(Ile) + 11 tRNA(Leu) + 7 tRNA(Lys) + 4 tRNA(Met) + 5 tRNA(Phe) + 6 tRNA(Pro) + 7 tRNA(Ser) + 10 tRNA(Thr) + tRNA(Trp) + 7 tRNA(Val) + 14 tRNA(Asp) + 19 tRNA (Glu) + PAS_chr2-2_0434_peptide  (cytoplasm)

15720. r_PAS_chr2-2_0437_peptide_translation
   6106 H2O + 3053 ATP + 3053 GTP + 68 L-Tyrosyl-tRNA(Tyr) + 85 L-Alanyl-tRNA(Ala) + 85 L-Arginyl-tRNA(Arg) + 84 L-Asparaginyl-tRNA(Asn) + 26 L-Cysteinyl-tRNA(Cys) + 50 L-Glutaminyl-tRNA(Gln) + 90 Glycyl-tRNA(Gly) + 43 L-Histidyl-tRNA(His) + 94 L-Isoleucyl-tRNA(Ile) + 150 L-Leucyl-tRNA(Leu) + 70 L-Lysine-tRNA (Lys) + 26 L-Methionyl-tRNA (Met) + 73 L-Phenylalanyl-tRNA(Phe) + 74 L-Prolyl-tRNA(Pro) + 126 L-Seryl-tRNA(Ser) + 77 L-Threonyl-tRNA(Thr) + 27 L-Tryptophanyl-tRNA(Trp) + 84 L-Valyl-tRNA(Val) + 87 L-Aspartyl-tRNA(Asp) + 107 L-Glutamyl-tRNA(Glu) => 6106 H+ + 6106 Phosphate + 3053 ADP + 3053 GDP + 68 tRNA(Tyr) + 85 tRNA(Ala) + 85 tRNA(Arg) + 84 tRNA(Asn) + 26 tRNA(Cys) + 50 tRNA(Gln) + 90 tRNA(Gly) + 43 tRNA(His) + 94 tRNA(Ile) + 150 tRNA(Leu) + 70 tRNA(Lys) + 26 tRNA(Met) + 73 tRNA(Phe) + 74 tRNA(Pro) + 126 tRNA(Ser) + 77 tRNA(Thr) + 27 tRNA(Trp) + 84 tRNA(Val) + 87 tRNA(Asp) + 107 tRNA (Glu) + PAS_chr2-2_0437_peptide  (cytoplasm)

15721. r_PAS_chr2-2_0446_peptide_translation
   946 H2O + 473 ATP + 473 GTP + 13 L-Tyrosyl-tRNA(Tyr) + 10 L-Alanyl-tRNA(Ala) + 5 L-Arginyl-tRNA(Arg) + 12 L-Asparaginyl-tRNA(Asn) + 2 L-Cysteinyl-tRNA(Cys) + 7 L-Glutaminyl-tRNA(Gln) + 9 Glycyl-tRNA(Gly) + 4 L-Histidyl-tRNA(His) + 19 L-Isoleucyl-tRNA(Ile) + 22 L-Leucyl-tRNA(Leu) + 22 L-Lysine-tRNA (Lys) + 2 L-Methionyl-tRNA (Met) + 12 L-Phenylalanyl-tRNA(Phe) + 8 L-Prolyl-tRNA(Pro) + 19 L-Seryl-tRNA(Ser) + 12 L-Threonyl-tRNA(Thr) + 2 L-Tryptophanyl-tRNA(Trp) + 21 L-Valyl-tRNA(Val) + 19 L-Aspartyl-tRNA(Asp) + 16 L-Glutamyl-tRNA(Glu) => 946 H+ + 946 Phosphate + 473 ADP + 473 GDP + 13 tRNA(Tyr) + 10 tRNA(Ala) + 5 tRNA(Arg) + 12 tRNA(Asn) + 2 tRNA(Cys) + 7 tRNA(Gln) + 9 tRNA(Gly) + 4 tRNA(His) + 19 tRNA(Ile) + 22 tRNA(Leu) + 22 tRNA(Lys) + 2 tRNA(Met) + 12 tRNA(Phe) + 8 tRNA(Pro) + 19 tRNA(Ser) + 12 tRNA(Thr) + 2 tRNA(Trp) + 21 tRNA(Val) + 19 tRNA(Asp) + 16 tRNA (Glu) + PAS_chr2-2_0446_peptide  (cytoplasm)